One subsystem of Lactobacillus delbrueckii subsp. lactis DSM 20072 (Tjmoutinho/Lactobacillus), a genome-scale metabolic model of Lactobacillus delbrueckii subsp. lactis DSM 20072: 19 reactions and 25 genes.
The model file names no subsystems; reactions are grouped by the subsystem or pathway that their identifiers have in BiGG, VMH, KEGG or MetaCyc, so a group may be only a fragment of its pathway.

1. ATP:oxaloacetate carboxy-lyase (transphosphorylating;phosphoenolpyruvate-forming), EC 4.1.1.49
   ATP + Oxaloacetate -> ADP + CO2 + Phosphoenolpyruvate  (cytosol)
   Genes: 888027_._8_._peg_._1076 or 888027_._8_._peg_._1077 or 888027_._8_._peg_._1078 or 888027_._8_._peg_._1079

2. ITP:oxaloacetate carboxy-lyase (adding ITP; phosphoenolpyruvate-forming), EC 4.1.1.32
   Oxaloacetate + ITP <-> CO2 + Phosphoenolpyruvate + IDP  (cytosol)
   Genes: 888027_._8_._peg_._1087

3. ATP:pyruvate 2-O-phosphotransferase, EC 2.7.1.40
   ATP + Pyruvate <-> ADP + Phosphoenolpyruvate + H+  (cytosol)
   Genes: 888027_._8_._peg_._1120

4. 2-phospho-D-glycerate hydro-lyase (phosphoenolpyruvate-forming), EC 4.2.1.11
   2-Phospho-D-glycerate <-> H2O + Phosphoenolpyruvate  (cytosol)
   Genes: 888027_._8_._peg_._1534

5. Salicin 6-phosphate glucohydrolase, EC 3.2.1.86
   H2O + Salicin-6P -> beta-D-Glucose 6-phosphate + Saligenin  (cytosol)
   Genes: (888027_._8_._peg_._1471 or 888027_._8_._peg_._586) or (888027_._8_._peg_._1471 or 888027_._8_._peg_._586)

6. beta-D-Glucose 6-phosphate ketol-isomerase, EC 5.3.1.9
   beta-D-Glucose 6-phosphate <-> D-fructose-6-phosphate  (cytosol)
   Genes: 888027_._8_._peg_._970

7. ATP:beta-D-glucose 6-phosphotransferase, EC 2.7.1.1, 2.7.1.2
   ATP + beta-D-Glucose <-> ADP + H+ + beta-D-Glucose 6-phosphate  (cytosol)
   Genes: 888027_._8_._peg_._121

8. alpha-D-Glucose 6-phosphate ketol-isomerase, EC 5.1.3.15, 5.3.1.9
   D-glucose-6-phosphate <-> beta-D-Glucose 6-phosphate  (cytosol)
   Genes: 888027_._8_._peg_._970

9. D-Glyceraldehyde-3-phosphate:NAD+ oxidoreductase(phosphorylating), EC 1.2.1.12, 1.2.1.59
   NAD + Phosphate + Glyceraldehyde3-phosphate <-> NADH + H+ + 1,3-Bisphospho-D-glycerate  (cytosol)
   Genes: 888027_._8_._peg_._917

10. ATP:3-phospho-D-glycerate 1-phosphotransferase, EC 2.7.2.3
   ATP + 3-Phosphoglycerate <-> ADP + 1,3-Bisphospho-D-glycerate  (cytosol)
   Genes: 888027_._8_._peg_._918

11. 3-phospho-D-glycerate 1,2-phosphomutase, EC 5.4.2.1, 5.4.2.4
   H+ + 1,3-Bisphospho-D-glycerate <-> DPG  (cytosol)
   Genes: 888027_._8_._peg_._484

12. GTP:oxaloacetate carboxy-lyase (adding GTP;phosphoenolpyruvate-forming), EC 4.1.1.32
   Oxaloacetate + GTP -> CO2 + GDP + Phosphoenolpyruvate  (cytosol)
   Genes: 888027_._8_._peg_._1087

13. (S)-Lactate:NAD+ oxidoreductase, EC 1.1.1.27
   NAD + L-Lactate <-> NADH + Pyruvate + H+  (cytosol)
   Genes: (888027_._8_._peg_._103 or 888027_._8_._peg_._122) or (888027_._8_._peg_._103 or 888027_._8_._peg_._122)

14. D-glyceraldehyde-3-phosphate aldose-ketose-isomerase, EC 5.3.1.1
   Glyceraldehyde3-phosphate <-> Glycerone-phosphate  (cytosol)
   Genes: 888027_._8_._peg_._919

15. Arbutin 6-phosphate glucohydrolase, EC 3.2.1.86
   H2O + Arbutin-6P -> Quinol + beta-D-Glucose 6-phosphate  (cytosol)
   Genes: (888027_._8_._peg_._1471 or 888027_._8_._peg_._586) or (888027_._8_._peg_._1471 or 888027_._8_._peg_._586)

16. 2-Phospho-D-glycerate 2,3-phosphomutase, EC 5.4.2.1, 5.4.2.11, 5.4.2.12
   2-Phospho-D-glycerate <-> 3-Phosphoglycerate  (cytosol)
   Genes: 888027_._8_._peg_._1939 or 888027_._8_._peg_._340 or 888027_._8_._peg_._530

17. Ethanol:NAD+ oxidoreductase, EC 1.1.1.1, 1.1.1.71
   NAD + Ethanol <-> NADH + H+ + Acetaldehyde  (cytosol)
   Genes: (888027_._8_._peg_._1200 or 888027_._8_._peg_._1336 or 888027_._8_._peg_._552) or (888027_._8_._peg_._1200 or 888027_._8_._peg_._1336 or 888027_._8_._peg_._552)

18. alpha-D-Glucose 1-phosphate 1,6-phosphomutase, EC 5.4.2.2, 5.4.2.5
   Glucose-1-phosphate <-> D-glucose-6-phosphate  (cytosol)
   Genes: 888027_._8_._peg_._1977

19. D-glucose 1-epimerase, EC 5.1.3.3
   D-Glucose <-> beta-D-Glucose  (cytosol)
   Genes: 888027_._8_._peg_._499

Genes: 888027_._8_._peg_._1076, 888027_._8_._peg_._1077, 888027_._8_._peg_._1078, 888027_._8_._peg_._1079, 888027_._8_._peg_._1087, 888027_._8_._peg_._1120, 888027_._8_._peg_._1471, 888027_._8_._peg_._586, 888027_._8_._peg_._917, 888027_._8_._peg_._970, 888027_._8_._peg_._103, 888027_._8_._peg_._122, 888027_._8_._peg_._919, 888027_._8_._peg_._121, 888027_._8_._peg_._918, 888027_._8_._peg_._1939, 888027_._8_._peg_._340, 888027_._8_._peg_._530, 888027_._8_._peg_._1200, 888027_._8_._peg_._1336, 888027_._8_._peg_._552, 888027_._8_._peg_._1534, 888027_._8_._peg_._484, 888027_._8_._peg_._1977, 888027_._8_._peg_._499

Subsystem: Glycolysis / Gluconeogenesis